A KEGG organism pathway
Organism: Ralstonia solanacearum Po82 (Prokaryotes > Bacteria > Betaproteobacteria > Ralstonia)
The steps and any description are KEGG's general ones. This genome's genes are matched to them by orthology.

## Reaction sequence 1 (genes listed for only part of it)
Step 1: Pyruvate => (R)-2-Methylmalate. Reaction R07399. No gene is listed for this step.
Step 2: (R)-2-Methylmalate <=> 2-Methylmaleate. (R)-2-Methylmalate <=> 2-Methylmaleate + H2O (R03896, EC 4.2.1.35). Catalysed by 3-isopropylmalate/(R)-2-methylmalate dehydratase large subunit: leuC (RSPO_c01448); 3-isopropylmalate/(R)-2-methylmalate dehydratase small subunit: leuD (RSPO_c01449).
Step 3: 2-Methylmaleate <=> D-erythro-3-Methylmalate. 2-Methylmaleate + H2O <=> D-erythro-3-Methylmalate (R03898, EC 4.2.1.35). Catalysed by 3-isopropylmalate/(R)-2-methylmalate dehydratase large subunit: leuC; 3-isopropylmalate/(R)-2-methylmalate dehydratase small subunit: leuD.
Step 4: D-erythro-3-Methylmalate <=> 2-Oxobutanoate. 2-Oxobutanoate + CO2 + NADH + H+ <=> D-erythro-3-Methylmalate + NAD+ (R00994, EC 1.1.1.85). Catalysed by 3-isopropylmalate dehydrogenase: leuB1 (RSPO_c01450).

## Further reactions
  Pyruvate => Parapyruvate. Parapyruvate <=> 2 Pyruvate (R00008, EC 4.1.3.17). Catalysed by 4-hydroxy-4-methyl-2-oxoglutarate aldolase: RSPO_m00775.
  Pyruvate => (S)-2-Acetolactate. (S)-2-Acetolactate + CO2 <=> 2 Pyruvate (R00226, EC 2.2.1.6). Catalysed by acetolactate synthase I/II/III large subunit: ilvI (RSPO_c01356), ilvG (RSPO_c02002); acetolactate synthase I/III small subunit: ilvH (RSPO_c01357).
  Itaconate <=> Itaconyl-CoA. ATP + Itaconate + CoA <=> ADP + Orthophosphate + Itaconyl-CoA (R02404, EC 6.2.1.5). Catalysed by succinyl-CoA synthetase alpha subunit: sucD (RSPO_c02825); succinyl-CoA synthetase beta subunit: sucC (RSPO_c02826).

This pathway is C5-Branched dibasic acid metabolism - Ralstonia solanacearum Po82.
KEGG pathway rsn00660
Class: Metabolism > Carbohydrate metabolism
